One subsystem of Path2Models BMID000000140787, a genome-scale metabolic model of Dyadobacter fermentans (strain ATCC 700827 / DSM 18053 / NS114): 7 reactions and 13 genes.
The model assigns no subsystems; reactions are grouped by the KEGG pathway of their KEGG reaction, so a group may be only a fragment of its pathway. Arrows are two-way because the pipeline did not curate directions.

1. Acetyl-CoA:acetyl-CoA C-acetyltransferase, EC 2.3.1.16, 2.3.1.9
   CoA + acetoacetyl-CoA(4-) <-> 2 acetyl-CoA(4-)  (intracellular)
   Genes: Dfer_2430

2. Succinyl-CoA:acetyl-CoA C-acyltransferase, EC 2.3.1.-, 2.3.1.16, 2.3.1.174
   CoA + 3-oxoadipyl-CoA(5-) <-> acetyl-CoA(4-) + succinyl-CoA(5-)  (intracellular)
   Genes: Dfer_3553

3. acetaldehyde:NAD+ oxidoreductase (CoA-acetylating), EC 1.2.1.10
   H(+) + NADH(2-) + acetyl-CoA(4-) <-> CoA + acetaldehyde + NAD(+)  (intracellular)
   Genes: MetaCyc_GI24_73_MONOMER or MetaCyc_GI24_2508_MONOMER or MetaCyc_GI24_2523_MONOMER or MetaCyc_GI24_4311_MONOMER or MetaCyc_GI24_4714_MONOMER or MetaCyc_GI24_5076_MONOMER

4. 2-Hydroxymuconate semialdehyde:NAD+ 6-oxidoreductase, EC 1.2.1.-, 1.2.1.32, 1.2.1.85
   2-Hydroxymuconate semialdehyde + H2O + NAD(+) <-> H(+) + NADH(2-) + (3E)-2-oxohex-3-enedioate  (intracellular)
   Genes: MetaCyc_GI24_73_MONOMER

5. 4-Oxalocrotonate carboxy-lyase, EC 4.1.1.77
   H(+) + (3E)-2-oxohex-3-enedioate <-> CO(2) + 2-Hydroxy-2,4-pentadienoate  (intracellular)

6. (S)-3-Hydroxybutanoyl-CoA:NADP+ oxidoreductase, EC 1.1.1.157, 1.1.1.35
   H(+) + acetoacetyl-CoA(4-) + NADPH <-> (S)-3-hydroxybutanoyl-CoA(4-) + NADP(+)  (intracellular)
   Genes: Dfer_1891 or Dfer_5650 or Dfer_3526

7. (S)-3-Hydroxybutanoyl-CoA hydro-lyase, EC 4.2.1.-, 4.2.1.116, 4.2.1.17, 4.2.1.55
   H2O + crotonoyl-CoA(4-) <-> (S)-3-hydroxybutanoyl-CoA(4-)  (intracellular)
   Genes: MetaCyc_GI24_4255_MONOMER or MetaCyc_GI24_4471_MONOMER

Subsystem: Benzoate degradation